Folate transport and metabolism - Corynebacterium diphtheriae CDCE 8392
KEGG pathway cdd04981
Organism: Corynebacterium diphtheriae CDCE 8392 (Prokaryotes > Bacteria > Actinomycetota > Corynebacterium)
Derived from the reference map by orthology, which does not show that the pathway is active here.
Class: Organismal Systems > Digestive system

[Genes]
* CDCE8392_0773: hypothetical protein [K01934; EC 6.3.3.2]
* CDCE8392_0736: putative folate reductase [K00287; EC 1.5.1.3]
* glyA (CDCE8392_0839): serine hydroxymethyltransferase [K00600; EC 2.1.2.1]
* thyA (CDCE8392_0737): thymidylate synthase [K00560; EC 2.1.1.45]
* metH (CDCE8392_1160): 5-methyltetrahydrofolate-homocysteinemethyltransferase [K00548; EC 2.1.1.13]
